One subsystem of Microbacterium sp. Leaf179 (dtriadis/ModelSEEDpy), a genome-scale metabolic model of Microbacterium sp. Leaf179: 20 reactions and 17 genes.
The model file names no subsystems; reactions are grouped by the subsystem or pathway that their identifiers have in BiGG, VMH, KEGG or MetaCyc, so a group may be only a fragment of its pathway.

1. L-arogenate:NADP+ oxidoreductase, EC 1.3.1.78, 1.3.1.79
   NADP + Pretyrosine => NADPH + CO2 + L-Tyrosine  (cytosol)
   Genes: ASF96_RS06680

2. ATP:shikimate 3-phosphotransferase, EC 2.7.1.71
   ATP + Shikimate => ADP + H+ + 3-phosphoshikimate  (cytosol)
   Genes: ASF96_RS14265

3. Phosphoenolpyruvate:3-phosphoshikimate 5-O-(1-carboxyvinyl)-transferase, EC 2.5.1.19
   Phosphoenolpyruvate + 3-phosphoshikimate <=> Phosphate + 5-O--1-Carboxyvinyl-3-phosphoshikimate  (cytosol)
   Genes: ASF96_RS05480

4. 5-O-(1-Carboxyvinyl)-3-phosphoshikimate phosphate-lyase (chorismate-forming), EC 4.2.3.5
   5-O--1-Carboxyvinyl-3-phosphoshikimate => Phosphate + Chorismate  (cytosol)
   Genes: ASF96_RS14270

5. Chorismate pyruvate-lyase (amino-accepting), EC 4.1.3.27
   L-Glutamine + Chorismate => Pyruvate + L-Glutamate + H+ + Anthranilate  (cytosol)
   Genes: ASF96_RS01110

6. N-(5-Phospho-D-ribosyl)anthranilate:pyrophosphate phosphoribosyl-transferase, EC 2.4.2.18
   Anthranilate + PRPP => PPi + H+ + N-5-phosphoribosyl-anthranilate  (cytosol)
   Genes: ASF96_RS07310

7. N-(5-Phospho-beta-D-ribosyl)anthranilate ketol-isomerase, EC 5.3.1.24
   N-5-phosphoribosyl-anthranilate => 1-(2-carboxyphenylamino)-1-deoxyribulose 5-phosphate  (cytosol)

8. 1-(2-Carboxyphenylamino)-1-deoxy-D-ribulose-5-phosphate carboxy-lyase(cyclizing), EC 4.1.1.48
   H+ + 1-(2-carboxyphenylamino)-1-deoxyribulose 5-phosphate => H2O + CO2 + Indoleglycerol phosphate  (cytosol)
   Genes: ASF96_RS14100

9. (1S,2R)-1-C-(indol-3-yl)glycerol 3-phosphate D-glyceraldehyde-3-phosphate-lyase, EC 4.1.2.8, 4.2.1.20
   Indoleglycerol phosphate <=> Glyceraldehyde3-phosphate + indol  (cytosol)
   Genes: ASF96_RS14095 and ASF96_RS14090

10. L-serine hydro-lyase (adding indole; L-tryptophan-forming), EC 4.2.1.122, 4.2.1.20
   L-Serine + indol => H2O + L-Tryptophan  (cytosol)
   Genes: ASF96_RS14095 and ASF96_RS14090

11. Chorismate pyruvatemutase, EC 5.4.99.5
   Chorismate => Prephenate  (cytosol)
   Genes: ASF96_RS15140 or ASF96_RS01380

12. Prephenate:NAD+ oxidoreductase(decarboxylating), EC 1.3.1.12
   NAD + Prephenate => NADH + CO2 + p-hydroxyphenylpyruvate  (cytosol)
   Genes: ASF96_RS05480

13. prephenate hydro-lyase (decarboxylating; phenylpyruvate-forming), EC 4.2.1.51, 4.2.1.91
   H+ + Prephenate => H2O + CO2 + Phenylpyruvate  (cytosol)
   Genes: ASF96_RS15140 or ASF96_RS01380

14. L-arogenate:2-oxoglutarate aminotransferase, EC 2.6.1.57, 2.6.1.78
   Oxaloacetate + Pretyrosine <=> L-Aspartate + Prephenate  (cytosol)
   Genes: ASF96_RS00575

15. chorismate pyruvate-lyase (amino-accepting; anthranilate-forming), EC 4.1.3.27
   NH3 + Chorismate => H2O + Pyruvate + H+ + Anthranilate  (cytosol)
   Genes: ASF96_RS01110

16. Shikimate:NADP+ 3-oxidoreductase, EC 1.1.1.25, 1.1.1.282
   NADP + Shikimate <=> NADPH + H+ + 3-Dehydroshikimate  (cytosol)
   Genes: ASF96_RS14275 or ASF96_RS14245

17. Phosphoenolpyruvate:D-erythrose-4-phosphate C-(1-carboxyvinyl)transferase (phosphate hydrolysing, 2-carboxy-2-oxoethyl-forming), EC 2.5.1.54, 4.1.2.15
   H2O + Phosphoenolpyruvate + D-Erythrose4-phosphate => Phosphate + DAHP  (cytosol)
   Genes: ASF96_RS07095

18. 2-Dehydro-3-deoxy-D-arabino-heptonate 7-phosphate phosphate-lyase (cyclyzing), EC 4.2.3.4
   DAHP => Phosphate + 5-Dehydroquinate  (cytosol)
   Genes: ASF96_RS14260

19. 3-Dehydroquinate hydro-lyase, EC 4.2.1.10
   5-Dehydroquinate => H2O + 3-Dehydroshikimate  (cytosol)
   Genes: ASF96_RS14230

20. L-arogenate:NAD+ oxidoreductase, EC 1.3.1.43, 1.3.1.79
   NAD + Pretyrosine => NADH + CO2 + L-Tyrosine  (cytosol)
   Genes: ASF96_RS06680

Subsystem: Phenylalanine, tyrosine and tryptophan biosynthesis